# Styrene degradation - Psychrobacter sp. KFRI-CH2-11
KEGG pathway psyk00643
Organism: Psychrobacter sp. KFRI-CH2-11 (Prokaryotes > Bacteria > other Gammaproteobacteria > Psychrobacter)
Genes are placed on KEGG's reference pathway by orthology. The organism may not use every step.
Class: Metabolism > Xenobiotics biodegradation and metabolism

Reactions:
- 4-Fumarylacetoacetate => Fumarate + Acetoacetate. Acetoacetate + Fumarate <=> 4-Fumarylacetoacetate + H2O (R01364, EC 3.7.1.2). Catalysed by fumarylacetoacetase: fahA (AADH33_06385).
- Acrylamide => Acrylic acid. Acrylic acid + Ammonia <=> Acrylamide + H2O (R05551, EC 3.5.1.4). Catalysed by amidase: AADH33_10575.
- 2-Phenylacetamide => Phenylacetic acid. 2-Phenylacetamide + H2O <=> Phenylacetic acid + Ammonia (R02540, EC 3.5.1.4). Catalysed by amidase: AADH33_10575.
